One subsystem of 1217694.0 (lanl/friendlyNets), a genome-scale metabolic model of Acinetobacter sp. CIP 64.2: 5 reactions and 4 genes.
The model file names no subsystems; reactions are grouped by the subsystem or pathway that their identifiers have in BiGG, VMH, KEGG or MetaCyc, so a group may be only a fragment of its pathway.

reaction | equation | compartment | EC | gene rule | PMID
D-Fructose-1,6-bisphosphate 1-phosphohydrolase | D-fructose-1,6-bisphosphate + H2O -> D-fructose-6-phosphate + Phosphate | cytosol | 3.1.3.11 | ENX13384.1 | -
D-fructose-1,6-bisphosphate D-glyceraldehyde-3-phosphate-lyase (glycerone-phosphate-forming) | D-fructose-1,6-bisphosphate <-> Glycerone-phosphate + Glyceraldehyde3-phosphate | cytosol | 4.1.2.13 | ENX15679.1 | -
S-(hydroxymethyl)glutathione dehydrogenase | S-(Hydroxymethyl)glutathione + NAD <-> S-Formylglutathione + NADH + H+ | cytosol | 1.-.-.-, 1.1.1.284 | ENX15542.1 | -
S-Formylglutathione hydrolase | H2O + S-Formylglutathione <-> GSH + Formate + H+ | cytosol | 3.1.2.12 | ENX17769.1 | -
S-(hydroxymethyl)glutathione synthase | GSH + Formaldehyde <-> S-(Hydroxymethyl)glutathione | cytosol | 4.4.1.22 | - | -

Subsystem: Methane metabolism